pyrimidine deoxyribonucleosides degradation in an organism or community that the file does not name
Subsystem of SRR22360846_bin.1 (ParkinsonLab/Chicken_microbiome), a genome-scale metabolic model of an organism or community that the file does not name. It holds 9 reactions and 2 genes.

1. thymidine:phosphate deoxy-alpha-D-ribosyltransferase (rxn01146_c0), EC 2.4.2.2, 2.4.2.4
   Phosphate + Thymidine <=> Thymine + deoxyribose-1-phosphate  (cytosol)
   Genes: k141_28142_1413_241

2. Deoxyguanosine:orthophosphate ribosyltransferase (rxn01446_c0), EC 2.4.2.2, 2.4.2.4
   Phosphate + Deoxyguanosine <=> Guanine + deoxyribose-1-phosphate  (cytosol)
   Genes: k141_28142_1413_241 or k141_56562_36606_37304

3. deoxyuridine:orthophosphate 2-deoxy-D-ribosyltransferase (rxn01799_c0), EC 2.4.2.2, 2.4.2.4
   Phosphate + Deoxyuridine <=> Uracil + deoxyribose-1-phosphate  (cytosol)
   Genes: k141_28142_1413_241 or k141_56562_36606_37304

4. Uridine:phosphate alpha-D-ribosyltransferase (rxn01366_c0), EC 2.4.2.2, 2.4.2.3
   Phosphate + Uridine <=> Ribose 1-phosphate + Uracil  (cytosol)
   Genes: k141_28142_1413_241

5. Cytidine:orthophosphate alpha-D-ribosyltransferase (rxn01648_c0), EC 2.4.2.3, 2.4.2.2
   Phosphate + Cytidine <=> Ribose 1-phosphate + Cytosine  (cytosol)
   Genes: k141_28142_1413_241

6. Deoxyinosine:orthophosphate ribosyltransferase (rxn01985_c0), EC 2.4.2.2, 2.4.2.4
   Phosphate + Deoxyinosine <=> HYXN + deoxyribose-1-phosphate  (cytosol)
   Genes: k141_28142_1413_241 or k141_56562_36606_37304

7. 5-fluorodeoxyuridine:phosphate deoxy-alpha-D-ribosyltransferase (rxn11758_c0), EC 2.4.2.2, 2.4.2.4
   deoxyribose-1-phosphate + 5-FU <=> Phosphate + Floxuridine  (cytosol)
   Genes: k141_28142_1413_241

8. Pyrimidine-nucleoside:orthophosphate alpha-D-ribosyltransferase (rxn01650_c0), EC 2.4.2.3, 2.4.2.2
   Phosphate + N-D-Ribosylpyrimidine => H+ + Ribose 1-phosphate + Pyrimidine  (cytosol)
   Genes: k141_28142_1413_241

9. 5'-deoxy-5-fluorouridine:phosphate deoxy-alpha-D-ribosyltransferase (rxn11750_c0), EC 2.4.2.2, 2.4.2.4
   Phosphate + Doxifluridine <=> 5-FU + 5-Deoxyribose-1-phosphate  (cytosol)
   Genes: k141_28142_1413_241

Genes: k141_28142_1413_241, k141_56562_36606_37304